KBase model GCF_000010605.1: Pentose and glucuronate interconversions
Organism: Streptomyces griseus subsp. griseus NBRC 13350
6 reactions and 9 genes.
The model file names no subsystems; reactions are grouped by the subsystem or pathway that their identifiers have in BiGG, VMH, KEGG or MetaCyc, so a group may be only a fragment of its pathway.

reaction | equation | compartment | EC | gene rule | PMID
rxn01114_c0: ATP:D-ribulose 5-phosphotransferase | ATP + D-Ribulose ⇌ ADP + H+ + D-Ribulose5-phosphate | cytosol | 2.7.1.16, 2.7.1.47 | SGR_RS01020 | -
rxn01044_c0: D-xylose aldose-ketose-isomerase | Xylose ⇌ D-Lyxulose | cytosol | 5.3.1.5 | SGR_RS05195 | -
rxn01199_c0: ATP:D-xylulose 5-phosphotransferase | ATP + D-Lyxulose ⇌ ADP + H+ + D-Xylulose5-phosphate | cytosol | 2.7.1.17 | SGR_RS05200 | -
rxn00213_c0: UTP:alpha-D-glucose-1-phosphate uridylyltransferase | UTP + Glucose-1-phosphate ⇌ PPi + UDP-glucose | cytosol | 2.7.7.9 | SGR_RS21345 | -
rxn00196_c0: 2,5-dioxopentanoate:NADP+ 5-oxidoreductase | H2O + NADP + 2,5-Dioxopentanoate → NADPH + 2-Oxoglutarate + 2 H+ | cytosol | 1.2.1.26, 1.2.1.3 | SGR_RS28055 and SGR_RS07975 | -
rxn01291_c0: L-Arabitol:NADP+ 1-oxidoreductase | NADP + L-Lyxitol ⇌ NADPH + H+ + L-Arabinose | cytosol | 1.1.1.21 | SGR_RS02405 and SGR_RS05480 and SGR_RS06285 | -

Genes: SGR_RS05200, SGR_RS01020, SGR_RS05195, SGR_RS21345, SGR_RS28055, SGR_RS07975, SGR_RS02405, SGR_RS05480, SGR_RS06285